Organism: Bos taurus
Category: Metabolic
Propagated by homology from PW041063

Description:
A triglyceride (TG, triacylglycerol, TAG, or triacylglyceride) is an ester derived from glycerol and three fatty acids. Triglycerides are the main constituents of body fat in humans and other animals, as well as vegetable fat. They are also present in the blood to enable the bidirectional transference of adipose fat and blood glucose from the liver, and are a major component of human skin oils. (Wikipedia) De novo biosynthesis of triglycerides is also known as the phosphatidic acid pathway, and it is mainly associated with the liver and adipose tissue. All membrane-localized enzymes are coloured dark green in the image. First, dihydroxyacetone phosphate (or glycerone phosphate) from glycolysis is used by the cytosolic enzyme glycerol-3-phosphate dehydrogenase [NAD(+)] to synthesize sn-glycerol 3-phosphate. Second, the mitochondrial outer membrane enzyme glycerol-3-phosphate acyltransferase esterifies an acyl-group to the sn-1 position of sn-glycerol 3-phosphate to form 1-acyl-sn-glycerol 3-phosphate (lysophosphatidic acid or LPA). The next three steps are localized to the endoplasmic reticulum membrane. The enzyme 1-acyl-sn-glycerol-3-phosphate acyltransferase converts LPA into phosphatidic acid (1,2-diacyl-sn-glycerol 3-phosphate) by esterifying an acyl-group to the sn-2 position of the glycerol backbone. Next, magnesium-dependent phosphatidate phosphatase catalyzes the conversion of phosphatidic acid into diacylglycerol. Last, the enzyme diacylglycerol O-acyltransferase synthesizes triacylglycerol from diacylglycerol and a fatty acyl-CoA.

Reactions among these elements:
1. Dihydroxyacetone phosphate + NADH => Glycerol 3-phosphate + NAD; catalyst: Glycerol-3-phosphate dehydrogenase [NAD(+)], cytoplasmic (GPD1)
2. Isoeicosanoyl-CoA + Glycerol 3-phosphate => Coenzyme A + LysoPA(i-20:0/0:0); catalyst: Glycerol-3-phosphate acyltransferase (GNPAT)
3. LysoPA(i-20:0/0:0) + Docosanoyl-CoA => Coenzyme A + PA(i-20:0/22:0); catalyst: 1-Acyl-sn-glycerol-3-phosphate acyltransferase
4. PA(i-20:0/22:0) + Water => DG(i-20:0/22:0/0:0) + Phosphate; catalyst: Phosphatidate phosphatase
5. DG(i-20:0/22:0/0:0) + Tetradecanoyl-CoA  => TG(i-20:0/22:0/14:0) + Coenzyme A; catalyst: Diacylglycerol O-acyltransferase

Proteins:
Glycerol-3-phosphate dehydrogenase [NAD(+)], cytoplasmic (GPD1, Q5EA88)

Metabolites:
Coenzyme A; DG(i-20:0/22:0/0:0); Dihydroxyacetone phosphate; Docosanoyl-CoA; Glycerol 3-phosphate; Hydrogen Ion; Isoeicosanoyl-CoA; LysoPA(i-20:0/0:0); NAD; NADH; PA(i-20:0/22:0); Phosphate; Tetradecanoyl-CoA ; TG(i-20:0/22:0/14:0); Water

Pathway: De Novo Triacylglycerol Biosynthesis TG(i-20:0/22:0/14:0) (PW165620)